R_intestinalis_L182 (cumbof/muODE): polyphosphate metabolism
Organism: an organism or community that the file does not name
3 reactions and 2 genes.

- PPi + ATP <=> ADP + Triphosphate in the cytosol. polyphosphate kinase (EC 2.7.4.1), encoded by LR027880_1_2105 or LR027880_1_63.
- H2O + Guanosine 5'-triphosphate,3'-diphosphate => Phosphate + H+ + Guanosine 3',5'-bis(diphosphate) in the cytosol. Guanosine 3'-diphosphate 5'-triphosphate 5'-phosphohydrolase (EC 3.6.1.40), no gene assigned.
- Phosphate + ATP => PPi + ADP in the cytosol. polyphosphate kinase (EC 2.7.4.1), encoded by LR027880_1_2105 or LR027880_1_63.

Genes: LR027880_1_2105, LR027880_1_63